Lipids in an organism or community that the file does not name
Subsystem of SRR9219851.asm1 (Gibbons-Lab/2021_microbiome_course_data), a genome-scale metabolic model of an organism or community that the file does not name. It holds 7 reactions and 12 genes.
The model file names no subsystems; reactions are grouped by the subsystem or pathway that their identifiers have in BiGG, VMH, KEGG or MetaCyc, so a group may be only a fragment of its pathway.

1. Acetyl CoA C acyltransferase  decanoyl CoA, EC 2.3.1.16
   Acetyl-CoA + Decanoyl CoA <=> 3-Oxododecanoyl-CoA + Coenzyme A  (cytosol)
   Genes: k141_109_90

2. Acetyl CoA C acyltransferase  dodecanoyl CoA
   Acetyl-CoA + Dodecanoyl CoA n C120CoA <=> 3-Oxotetradecanoyl-CoA + Coenzyme A  (cytosol)
   Genes: k141_109_90

3. Acyl CoA dehydrogenase  decanoyl CoA, EC 1.3.99.3
   Decanoyl CoA + Nicotinamide adenine dinucleotide <=> Trans-Dec-2-enoyl-CoA + H+ + Nicotinamide adenine dinucleotide - reduced  (cytosol)
   Genes: k141_290_25

4. Acyl CoA dehydrogenase  dodecanoyl CoA
   Dodecanoyl CoA n C120CoA + Nicotinamide adenine dinucleotide <=> H+ + Nicotinamide adenine dinucleotide - reduced + Trans Dodec 2 enoyl CoA  (cytosol)
   Genes: k141_290_25

5. 3 hydroxyacyl CoA dehydratase  3 hydroxydodecanoyl CoA, EC 4.2.1.17, 4.2.1.74
   (S)-3-Hydroxydodecanoyl-CoA <=> H2O + Trans Dodec 2 enoyl CoA  (cytosol)
   Genes: k141_132_5 or k141_14_6

6. Acyl-CoA dehydrogenase (hexadecanoyl-CoA)
   Nicotinamide adenine dinucleotide + Palmitoyl-CoA (n-C16:0CoA) <=> H+ + Trans-Hexadec-2-enoyl-CoA + Nicotinamide adenine dinucleotide - reduced  (cytosol)
   Genes: k141_271_12 or k141_290_25

7. B-ketoacyl synthetase (n-C14:0), EC 2.3.1.41
   Acetyl-CoA + 17 H+ + 6 Malonyl CoA + 12 Nicotinamide adenine dinucleotide phosphate - reduced => 6 CO2 + 7 Coenzyme A + 5 H2O + 12 Nicotinamide adenine dinucleotide phosphate + Tetradecanoate (n-C14:0)  (cytosol)
   Genes: (k141_101_16 and k141_101_17 and k141_101_18 and k141_101_20 and k141_213_2) or (k141_101_16 and k141_101_17 and k141_101_18 and k141_101_20 and k141_227_5 and k141_246_46)

Genes: k141_109_90, k141_290_25, k141_271_12, k141_132_5, k141_14_6, k141_101_16, k141_101_17, k141_101_18, k141_101_20, k141_213_2, k141_227_5, k141_246_46